AGORA2 Escherichia coli MS 182 1: Nucleotide sugar metabolism
Organism: Escherichia coli MS 182 1
6 reactions and 12 genes.

1. GTP:alpha-D-glucose-1-phosphate guanylyltransferase
   D-Glucose 1-phosphate + GTP + H+ => GDP-glucose + Diphosphate  (cytosol)
   Genes: HMPREF9548_RS08250 or WP_000030756.1 or WP_000011589.1 or HMPREF9548_RS15555

2. CDP-3,6-dideoxy-D-glucose 2-epimerase
   CDP-3,6-dideoxy-D-glucose <=> CDP-3,6-dideoxy-D-mannose  (cytosol)
   Genes: HMPREF9548_RS16830

3. ADP:glucose-1-phosphate adenylyltransferase
   ADP + D-Glucose 1-phosphate + H+ <=> ADP alpha-D-glucoside(2-) + phosphate  (cytosol)
   Genes: WP_001090383.1

4. Glucose-1-Phosphate Thymidylyltransferase, EC 2.7.7.24
   dTTP + D-Glucose 1-phosphate + H+ => dTDP-glucose(2-) + Diphosphate  (cytosol)
   Genes: HMPREF9548_RS13675 or HMPREF9548_RS16815

5. DTDPglucose 4, 6-Dehydratase, EC 4.2.1.46
   dTDP-glucose(2-) => dTDP-4-dehydro-6-deoxy-alpha-D-glucose(2-) + H2O  (cytosol)
   Genes: HMPREF9548_RS16820 or WP_001226587.1

6. ATP:D-ribose-5-phosphate 1-phosphotransferase
   ATP + alpha-D-Ribose 5-phosphate <=> ADP + H+ + D-Ribose 1,5-bisphosphate  (cytosol)
   Genes: WP_000068079.1 or HMPREF9548_RS03355